Organism: Rattus norvegicus
Category: Metabolic

## Description
A triglyceride (TG, triacylglycerol, TAG, or triacylglyceride) is an ester derived from glycerol and three fatty acids. Triglycerides are the main constituents of body fat in humans and other animals, as well as vegetable fat. They are also present in the blood to enable the bidirectional transference of adipose fat and blood glucose from the liver, and are a major component of human skin oils (Wikipedia). De novo biosynthesis of triglycerides is also known as the phosphatidic acid pathway, and it is mainly associated with the liver and adipose tissue. All membrane-localized enzymes are coloured dark green in the image. First, dihydroxyacetone phosphate (or glycerone phosphate) from glycolysis is used by the cytosolic enzyme glycerol-3-phosphate dehydrogenase [NAD(+)] to synthesize sn-glycerol 3-phosphate. Second, the mitochondrial outer membrane enzyme glycerol-3-phosphate acyltransferase esterifies an acyl-group to the sn-1 position of sn-glycerol 3-phosphate to form 1-acyl-sn-glycerol 3-phosphate (lysophosphatidic acid or LPA). The next three steps are localized to the endoplasmic reticulum membrane. The enzyme 1-acyl-sn-glycerol-3-phosphate acyltransferase converts LPA into phosphatidic acid (1,2-diacyl-sn-glycerol 3-phosphate) by esterifying an acyl-group to the sn-2 position of the glycerol backbone. Next, magnesium-dependent phosphatidate phosphatase catalyzes the conversion of phosphatidic acid into diacylglycerol. Last, the enzyme diacylglycerol O-acyltransferase synthesizes triacylglycerol from diacylglycerol and a fatty acyl-CoA.

## Proteins
Glycerol-3-phosphate dehydrogenase [NAD(+)] (Gpd1l, D3ZAP9); Glycerol-3-phosphate acyltransferase 2, mitochondrial (Gpat2, D3ZI76); 1-acylglycerol-3-phosphate O-acyltransferase 1; Lipin 2; Diacylglycerol O-acyltransferase 1 (Dgat1, Q9ERM3)

## Metabolites
Anteisoheneicosanoyl-CoA; Anteisopentacosanoyl-CoA; Coenzyme A; DG(a-21:0/a-25:0/0:0); Dihydroxyacetone phosphate; Glycerol 3-phosphate; Hydrogen Ion; Isotetradecanoyl-CoA; LPA(a-21:0/0:0); NAD; NADH; PA(a-21:0/a-25:0); Phosphate; TG(a-21:0/a-25:0/i-14:0); Water

## Steps
1. NADH + Dihydroxyacetone phosphate + Hydrogen Ion => NAD + Glycerol 3-phosphate; catalysed by Glycerol-3-phosphate dehydrogenase [NAD(+)], cytoplasmic (Gpd1l)
2. Anteisoheneicosanoyl-CoA + Glycerol 3-phosphate => Coenzyme A + LPA(a-21:0/0:0); catalysed by Glycerol-3-phosphate acyltransferase 2, mitochondrial (Gpat2)
3. Transport: LPA(a-21:0/0:0) [Mitochondrial Outer Membrane] => LPA(a-21:0/0:0) [Endoplasmic Reticulum Membrane]
4. Anteisopentacosanoyl-CoA + LPA(a-21:0/0:0) => Coenzyme A + PA(a-21:0/a-25:0); catalysed by 1-acylglycerol-3-phosphate O-acyltransferase 1
5. Water + PA(a-21:0/a-25:0) => DG(a-21:0/a-25:0/0:0) + Phosphate; catalysed by Lipin 2
6. DG(a-21:0/a-25:0/0:0) + Isotetradecanoyl-CoA => Coenzyme A + TG(a-21:0/a-25:0/i-14:0); catalysed by Diacylglycerol O-acyltransferase (Dgat1)

## Linked pathways
Glycolysis via Dihydroxyacetone phosphate

Pathway: De Novo Triacylglycerol Biosynthesis TG(a-21:0/a-25:0/i-14:0) (SMP0106871, PW107912)